AGORA2 Comamonas testosteroni S44: Benzoate degradation
Organism: Comamonas testosteroni S44
4 reactions and 7 genes.

- Muconolactone ⇌ 5-Oxo-4,5-dihydrofuran-2-acetate in the cytosol. 2-Oxo-2,5-dihydrofuran-5-acetate delta3-delat2-isomerase (EC 5.3.3.4), encoded by CTS44_RS02590.
- 5-Oxo-4,5-dihydrofuran-2-acetate + H2O → 3-Oxoadipate + H+ in the cytosol. 3-oxoadipate enol-lactone hydrolase (EC 3.1.1.24), encoded by CTS44_RS23270 or CTS44_RS02615.
- 2-Hydroxymuconate ⇌ 4-Oxalocrotonate in the cytosol. 4-oxalocrotonate tautomerase (EC 5.3.2.6), encoded by CTS44_RS13090 or CTS44_RS16410 or CTS44_RS17780.
- Catechol + O2 → cis,cis-Muconate + H+ in the cytosol. catechol 1,2-dioxygenase (EC 1.13.11.1), encoded by CTS44_RS22270.